Generated by homology with MetaCyc database (JunGeng/Microbiota-D3): L-proline biosynthesis III
Organism: Streptococcus sp. C150
3 reactions and 3 genes.

- ATP + L-glutamate => ADP + gamma-L-glutamyl 5-phosphate in the system. glutamate 5-kinase;gamma-glutamyl kinase (EC 2.7.2.11), encoded by WP_008535530.1.
- gamma-L-glutamyl 5-phosphate + NADPH + H+ => L-glutamate-5-semialdehyde + NADP+ + phosphate in the system. glutamate-5-semialdehyde dehydrogenase;gamma-glutamyl phosphate reductase (EC 1.2.1.41), encoded by WP_008535529.1.
- (S)-1-pyrroline-5-carboxylate + NADH-P-OR-NOP + 2 H+ => NAD(P)+ + L-proline in the system. pyrroline-5-carboxylate reductase;PCA reductase (EC 1.5.1.2), encoded by WP_008536128.1.